Fatty acid synthesis in Streptococcus mutans N34
Subsystem of AGORA2 Streptococcus mutans N34, a genome-scale metabolic model of Streptococcus mutans N34, version 2.01. It holds 105 reactions and 6 genes.

1. 10-methyl-undecanoyl-ACPmalonyl-[acyl-carrier-protein] C-acyltransferase (decarboxylating), EC 2.3.1.41
   10-methyl-undecanoyl-ACP + H+ + Malonyl-[acyl-carrier protein] → 12-methyl-3-oxo-tridecanoyl-ACP + acyl carrier protein + CO2  (cytosol)
   Genes: SMU66_RS02495 and SMU66_RS02520

2. 12-methyl-3-oxo-tridecanoyl-ACPNADP+ oxidoreductase, EC 1.1.1.100
   12-methyl-3-oxo-tridecanoyl-ACP + H+ + NADPH ⇌ 12-methyl-3-hydroxy-tridecanoyl-ACP + NADP+  (cytosol)
   Genes: SMU66_RS02515

3. 12-methyl-tridecanoyl-ACPmalonyl-[acyl-carrier-protein] C-acyltransferase (decarboxylating), EC 2.3.1.41
   12-methyl-tridecanoyl-ACP + H+ + Malonyl-[acyl-carrier protein] → 14-methyl-3-oxo-pentadecanoyl-ACP + acyl carrier protein + CO2  (cytosol)
   Genes: SMU66_RS02520 and SMU66_RS02495

4. 14-methyl-3-oxo-pentadecanoyl-ACPNADP+ oxidoreductase, EC 1.1.1.100
   14-methyl-3-oxo-pentadecanoyl-ACP + H+ + NADPH ⇌ 14-methyl-3-hydroxy-pentadecanoyl-ACP + NADP+  (cytosol)
   Genes: SMU66_RS02515

5. 2-methylpropionyl-ACPmalonyl-[acyl-carrier-protein] C-acyltransferase (decarboxylating), EC 2.3.1.41
   2-methylpropionyl-ACP,isobutyryl-ACP + H+ + Malonyl-[acyl-carrier protein] → 4-methyl-3-oxo-pentanoyl-ACP + acyl carrier protein + CO2  (cytosol)
   Genes: SMU66_RS02520 and SMU66_RS02495

6. 4-methyl-3-oxo-pentanoyl-ACPNADP+ oxidoreductase, EC 1.1.1.100
   4-methyl-3-oxo-pentanoyl-ACP + H+ + NADPH ⇌ 4-methyl-3-hydroxy-pentanoyl-ACP + NADP+  (cytosol)
   Genes: SMU66_RS02515

7. 3-methylbutanoyl-ACPmalonyl-[acyl-carrier-protein] C-acyltransferase (decarboxylating), EC 2.3.1.41
   3-methylbutanoyl-ACP,isovaleryl-ACP + H+ + Malonyl-[acyl-carrier protein] → 5-methyl-3-oxo-hexanoyl-ACP + acyl carrier protein + CO2  (cytosol)
   Genes: SMU66_RS02495 and SMU66_RS02520

8. 5-methyl-3-oxo-hexanoyl-ACPNADP+ oxidoreductase, EC 1.1.1.100
   5-methyl-3-oxo-hexanoyl-ACP + H+ + NADPH ⇌ 5-methyl-3-hydroxy-hexanoyl-ACP + NADP+  (cytosol)
   Genes: SMU66_RS02515

9. 5-methyl-3-hydroxy-hexanoyl-ACP hydro-lyase, EC 4.2.1.59
   5-methyl-3-hydroxy-hexanoyl-ACP → 5-methyl-trans-hex-2-enoyl-ACP + H2O  (cytosol)

10. 5-methyl-trans-hex-2-enoyl-ACPNAD+ oxidoreductase (A-specific), EC 1.3.1.9
   5-methyl-trans-hex-2-enoyl-ACP + H+ + NADH → 5-methyl-hexanoyl-ACP + NAD+  (cytosol)

11. 5-methyl-hexanoyl-ACPmalonyl-[acyl-carrier-protein] C-acyltransferase (decarboxylating), EC 2.3.1.41
   5-methyl-hexanoyl-ACP + H+ + Malonyl-[acyl-carrier protein] → 7-methyl-3-oxo-octanoyl-ACP + acyl carrier protein + CO2  (cytosol)
   Genes: SMU66_RS02520 and SMU66_RS02495

12. 7-methyl-3-oxo-octanoyl-ACPNADP+ oxidoreductase, EC 1.1.1.100
   7-methyl-3-oxo-octanoyl-ACP + H+ + NADPH ⇌ 7-methyl-3-hydroxy-octanoyl-ACP + NADP+  (cytosol)
   Genes: SMU66_RS02515

13. 7-methyl-3-hydroxy-octanoyl-ACP hydro-lyase, EC 4.2.1.59
   7-methyl-3-hydroxy-octanoyl-ACP → 7-methyl-trans-oct-2-enoyl-ACP + H2O  (cytosol)

14. 7-methyl-trans-oct-2-enoyl-ACPNAD+ oxidoreductase (A-specific), EC 1.3.1.9
   7-methyl-trans-oct-2-enoyl-ACP + H+ + NADH → 7-methyl-octanoyl-ACP + NAD+  (cytosol)

15. 7-methyl-octanoyl-ACPmalonyl-[acyl-carrier-protein] C-acyltransferase (decarboxylating), EC 2.3.1.41
   7-methyl-octanoyl-ACP + H+ + Malonyl-[acyl-carrier protein] → 9-methyl-3-oxo-decanoyl-ACP + acyl carrier protein + CO2  (cytosol)
   Genes: SMU66_RS02495 and SMU66_RS02520

16. 9-methyl-3-oxo-decanoyl-ACPNADP+ oxidoreductase, EC 1.1.1.100
   9-methyl-3-oxo-decanoyl-ACP + H+ + NADPH ⇌ 9-methyl-3-hydroxy-decanoyl-ACP + NADP+  (cytosol)
   Genes: SMU66_RS02515

17. 9-methyl-3-hydroxy-decanoyl-ACP hydro-lyase, EC 4.2.1.59
   9-methyl-3-hydroxy-decanoyl-ACP → 9-methyl-trans-dec-2-enoyl-ACP + H2O  (cytosol)

18. 9-methyl-trans-dec-2-enoyl-ACPNAD+ oxidoreductase (A-specific), EC 1.3.1.9
   9-methyl-trans-dec-2-enoyl-ACP + H+ + NADH → 9-methyl-decanoyl-ACP + NAD+  (cytosol)

19. 9-methyl-decanoyl-ACPmalonyl-[acyl-carrier-protein] C-acyltransferase (decarboxylating), EC 2.3.1.41
   9-methyl-decanoyl-ACP + H+ + Malonyl-[acyl-carrier protein] → 11-methyl-3-oxo-dodecanoyl-ACP + acyl carrier protein + CO2  (cytosol)
   Genes: SMU66_RS02495 and SMU66_RS02520

20. 11-methyl-3-oxo-dodecanoyl-ACPNADP+ oxidoreductase, EC 1.1.1.100
   11-methyl-3-oxo-dodecanoyl-ACP + H+ + NADPH ⇌ 11-methyl-3-hydroxy-dodecanoyl-ACP + NADP+  (cytosol)
   Genes: SMU66_RS02515

21. 11-methyl-3-hydroxy-dodecanoyl-ACP hydro-lyase, EC 4.2.1.59
   11-methyl-3-hydroxy-dodecanoyl-ACP → 11-methyl-trans-dodec-2-enoyl-ACP + H2O  (cytosol)

22. 11-methyl-trans-dodec-2-enoyl-ACPNAD+ oxidoreductase (A-specific), EC 1.3.1.9
   11-methyl-trans-dodec-2-enoyl-ACP + H+ + NADH → 11-methyl-dodecanoyl-ACP + NAD+  (cytosol)

23. 11-methyl-dodecanoyl-ACPmalonyl-[acyl-carrier-protein] C-acyltransferase (decarboxylating), EC 2.3.1.41
   11-methyl-dodecanoyl-ACP + H+ + Malonyl-[acyl-carrier protein] → 13-methyl-3-oxo-tetra-decanoyl-ACP + acyl carrier protein + CO2  (cytosol)
   Genes: SMU66_RS02520 and SMU66_RS02495

24. 13-methyl-3-oxo-tetra-decanoyl-ACPNADP+ oxidoreductase, EC 1.1.1.100
   13-methyl-3-oxo-tetra-decanoyl-ACP + H+ + NADPH ⇌ 13-methyl-3-hydroxy-tetra-decanoyl-ACP + NADP+  (cytosol)
   Genes: SMU66_RS02515

25. 13-methyl-3-hydroxy-tetra-decanoyl-ACP hydro-lyase, EC 4.2.1.59
   13-methyl-3-hydroxy-tetra-decanoyl-ACP → 13-methyl-trans-tetra-dec-2-enoyl-ACP + H2O  (cytosol)

26. 13-methyl-trans-tetra-dec-2-enoyl-ACPNAD+ oxidoreductase (A-specific), EC 1.3.1.9
   13-methyl-trans-tetra-dec-2-enoyl-ACP + H+ + NADH → 13-methyl-tetra-decanoyl-ACP + NAD+  (cytosol)

27. 13-methyl-tetra-decanoyl-ACPmalonyl-[acyl-carrier-protein] C-acyltransferase (decarboxylating), EC 2.3.1.41
   13-methyl-tetra-decanoyl-ACP + H+ + Malonyl-[acyl-carrier protein] → 15-methyl-3-oxo-hexa-decanoyl-ACP + acyl carrier protein + CO2  (cytosol)
   Genes: SMU66_RS02495 and SMU66_RS02520

28. 15-methyl-3-oxo-hexa-decanoyl-ACPNADP+ oxidoreductase, EC 1.1.1.100
   15-methyl-3-oxo-hexa-decanoyl-ACP + H+ + NADPH ⇌ 15-methyl-3-hydroxy-hexa-decanoyl-ACP + NADP+  (cytosol)
   Genes: SMU66_RS02515

29. 15-methyl-3-hydroxy-hexa-decanoyl-ACP hydro-lyase, EC 4.2.1.59
   15-methyl-3-hydroxy-hexa-decanoyl-ACP → 15-methyl-trans-hexa-dec-2-enoyl-ACP + H2O  (cytosol)

30. 15-methyl-trans-hexa-dec-2-enoyl-ACPNAD+ oxidoreductase (A-specific), EC 1.3.1.9
   15-methyl-trans-hexa-dec-2-enoyl-ACP + H+ + NADH → 15-methyl-hexa-decanoyl-ACP + NAD+  (cytosol)

31. 4-methyl-3-oxo-hexanoyl-ACPmalonyl-[acyl-carrier-protein] C-acyltransferase (decarboxylating), EC 2.3.1.41
   2-methylbutanoyl-ACP,2-methylbutyryl-ACP + H+ + Malonyl-[acyl-carrier protein] → 4-methyl-3-oxo-hexanoyl-ACP + acyl carrier protein + CO2  (cytosol)
   Genes: SMU66_RS02520 and SMU66_RS02495

32. 4-methyl-3-oxo-hexanoyl-ACPNADP+ oxidoreductase, EC 1.1.1.100
   4-methyl-3-oxo-hexanoyl-ACP + H+ + NADPH ⇌ 4-methyl-3-hydroxy-hexanoyl-ACP + NADP+  (cytosol)
   Genes: SMU66_RS02515

33. 4-methyl-3-hydroxy-hexanoyl-ACP hydro-lyase, EC 4.2.1.59
   4-methyl-3-hydroxy-hexanoyl-ACP → 4-methyl-trans-hex-2-enoyl-ACP + H2O  (cytosol)

34. 4-methyl-trans-hex-2-enoyl-ACPNAD+ oxidoreductase (A-specific), EC 1.3.1.9
   4-methyl-trans-hex-2-enoyl-ACP + H+ + NADH → 4-methyl-hexanoyl-ACP + NAD+  (cytosol)

35. 4-methyl-hexanoyl-ACPmalonyl-[acyl-carrier-protein] C-acyltransferase (decarboxylating), EC 2.3.1.41
   4-methyl-hexanoyl-ACP + H+ + Malonyl-[acyl-carrier protein] → 6-methyl-3-oxo-octanoyl-ACP + acyl carrier protein + CO2  (cytosol)
   Genes: SMU66_RS02520 and SMU66_RS02495

36. 6-methyl-3-oxo-octanoyl-ACPNADP+ oxidoreductase, EC 1.1.1.100
   6-methyl-3-oxo-octanoyl-ACP + H+ + NADPH ⇌ 6-methyl-3-hydroxy-octanoyl-ACP + NADP+  (cytosol)
   Genes: SMU66_RS02515

37. 6-methyl-3-hydroxy-octanoyl-ACP hydro-lyase, EC 4.2.1.59
   6-methyl-3-hydroxy-octanoyl-ACP → 6-methyl-trans-oct-2-enoyl-ACP + H2O  (cytosol)

38. 6-methyl-trans-oct-2-enoyl-ACPNAD+ oxidoreductase (A-specific), EC 1.3.1.9
   6-methyl-trans-oct-2-enoyl-ACP + H+ + NADH → 6-methyl-octanoyl-ACP + NAD+  (cytosol)

39. 6-methyl-octanoyl-ACPmalonyl-[acyl-carrier-protein] C-acyltransferase (decarboxylating), EC 2.3.1.41
   6-methyl-octanoyl-ACP + H+ + Malonyl-[acyl-carrier protein] → 8-methyl-3-oxo-decanoyl-ACP + acyl carrier protein + CO2  (cytosol)
   Genes: SMU66_RS02495 and SMU66_RS02520

40. 8-methyl-3-oxo-decanoyl-ACPNADP+ oxidoreductase, EC 1.1.1.100
   8-methyl-3-oxo-decanoyl-ACP + H+ + NADPH ⇌ 8-methyl-3-hydroxy-decanoyl-ACP + NADP+  (cytosol)
   Genes: SMU66_RS02515

41. 8-methyl-3-hydroxy-decanoyl-ACP hydro-lyase, EC 4.2.1.59
   8-methyl-3-hydroxy-decanoyl-ACP → 8-methyl-trans-dec-2-enoyl-ACP + H2O  (cytosol)

42. 8-methyl-trans-dec-2-enoyl-ACPNAD+ oxidoreductase (A-specific), EC 1.3.1.9
   8-methyl-trans-dec-2-enoyl-ACP + H+ + NADH → 8-methyl-decanoyl-ACP + NAD+  (cytosol)

43. 8-methyl-decanoyl-ACPmalonyl-[acyl-carrier-protein] C-acyltransferase (decarboxylating), EC 2.3.1.41
   8-methyl-decanoyl-ACP + H+ + Malonyl-[acyl-carrier protein] → 10-methyl-3-oxo-dodecanoyl-ACP + acyl carrier protein + CO2  (cytosol)
   Genes: SMU66_RS02495 and SMU66_RS02520

44. 10-methyl-3-oxo-dodecanoyl-ACPNADP+ oxidoreductase, EC 1.1.1.100
   10-methyl-3-oxo-dodecanoyl-ACP + H+ + NADPH ⇌ 10-methyl-3-hydroxy-dodecanoyl-ACP + NADP+  (cytosol)
   Genes: SMU66_RS02515

45. 10-methyl-3-hydroxy-dodecanoyl-ACP hydro-lyase, EC 4.2.1.59
   10-methyl-3-hydroxy-dodecanoyl-ACP → 10-methyl-trans-dodec-2-enoyl-ACP + H2O  (cytosol)

46. 10-methyl-trans-dodec-2-enoyl-ACPNAD+ oxidoreductase (A-specific), EC 1.3.1.9
   10-methyl-trans-dodec-2-enoyl-ACP + H+ + NADH → 10-methyl-dodecanoyl-ACP + NAD+  (cytosol)

47. 10-methyl-dodecanoyl-ACPmalonyl-[acyl-carrier-protein] C-acyltransferase (decarboxylating), EC 2.3.1.41
   10-methyl-dodecanoyl-ACP + H+ + Malonyl-[acyl-carrier protein] → 12-methyl-3-oxo-tetra-decanoyl-ACP + acyl carrier protein + CO2  (cytosol)
   Genes: SMU66_RS02520 and SMU66_RS02495

48. 12-methyl-3-oxo-tetra-decanoyl-ACPNADP+ oxidoreductase, EC 1.1.1.100
   12-methyl-3-oxo-tetra-decanoyl-ACP + H+ + NADPH ⇌ 12-methyl-3-hydroxy-tetra-decanoyl-ACP + NADP+  (cytosol)
   Genes: SMU66_RS02515

49. 12-methyl-3-hydroxy-tetra-decanoyl-ACP hydro-lyase, EC 4.2.1.59
   12-methyl-3-hydroxy-tetra-decanoyl-ACP → 12-methyl-trans-tetra-dec-2-enoyl-ACP + H2O  (cytosol)

50. 12-methyl-trans-tetra-dec-2-enoyl-ACPNAD+ oxidoreductase (A-specific), EC 1.3.1.9
   12-methyl-trans-tetra-dec-2-enoyl-ACP + H+ + NADH → 12-methyl-tetra-decanoyl-ACP + NAD+  (cytosol)

51. 12-methyl-tetra-decanoyl-ACPmalonyl-[acyl-carrier-protein] C-acyltransferase (decarboxylating), EC 2.3.1.41
   12-methyl-tetra-decanoyl-ACP + H+ + Malonyl-[acyl-carrier protein] → 14-methyl-3-oxo-hexa-decanoyl-ACP + acyl carrier protein + CO2  (cytosol)
   Genes: SMU66_RS02495 and SMU66_RS02520

52. 14-methyl-3-oxo-hexa-decanoyl-ACPNADP+ oxidoreductase, EC 1.1.1.100
   14-methyl-3-oxo-hexa-decanoyl-ACP + H+ + NADPH ⇌ 14-methyl-3-hydroxy-hexa-decanoyl-ACP + NADP+  (cytosol)
   Genes: SMU66_RS02515

53. 14-methyl-3-hydroxy-hexa-decanoyl-ACP hydro-lyase, EC 4.2.1.59
   14-methyl-3-hydroxy-hexa-decanoyl-ACP → 14-methyl-trans-hexa-dec-2-enoyl-ACP + H2O  (cytosol)

54. 14-methyl-trans-hexa-dec-2-enoyl-ACPNAD+ oxidoreductase (A-specific), EC 1.3.1.9
   14-methyl-trans-hexa-dec-2-enoyl-ACP + H+ + NADH → 14-methyl-hexa-decanoyl-ACP + NAD+  (cytosol)

55. 4-methyl-pentanoyl-ACPmalonyl-[acyl-carrier-protein] C-acyltransferase (decarboxylating), EC 2.3.1.41
   4-methyl-pentanoyl-ACP + H+ + Malonyl-[acyl-carrier protein] → 6-methyl-3-oxo-heptanoyl-ACP + acyl carrier protein + CO2  (cytosol)
   Genes: SMU66_RS02495 and SMU66_RS02520

56. 6-methyl-3-oxo-heptanoyl-ACPNADP+ oxidoreductase, EC 1.1.1.100
   6-methyl-3-oxo-heptanoyl-ACP + H+ + NADPH ⇌ 6-methyl-3-hydroxy-heptanoyl-ACP + NADP+  (cytosol)
   Genes: SMU66_RS02515

57. 6-methyl-heptanoyl-ACPmalonyl-[acyl-carrier-protein] C-acyltransferase (decarboxylating), EC 2.3.1.41
   6-methyl-heptanoyl-ACP + H+ + Malonyl-[acyl-carrier protein] → 8-methyl-3-oxo-nonanoyl-ACP + acyl carrier protein + CO2  (cytosol)
   Genes: SMU66_RS02520 and SMU66_RS02495

58. 8-methyl-3-oxo-nonanoyl-ACPNADP+ oxidoreductase, EC 1.1.1.100
   8-methyl-3-oxo-nonanoyl-ACP + H+ + NADPH ⇌ 8-methyl-3-hydroxy-nonanoyl-ACP + NADP+  (cytosol)
   Genes: SMU66_RS02515

59. 8-methyl-nonanoyl-ACPmalonyl-[acyl-carrier-protein] C-acyltransferase (decarboxylating), EC 2.3.1.41
   8-methyl-nonanoyl-ACP + H+ + Malonyl-[acyl-carrier protein] → 10-methyl-3-oxo-undecanoyl-ACP + acyl carrier protein + CO2  (cytosol)
   Genes: SMU66_RS02520 and SMU66_RS02495

60. 10-methyl-3-oxo-undecanoyl-ACPNADP+ oxidoreductase, EC 1.1.1.100
   10-methyl-3-oxo-undecanoyl-ACP + H+ + NADPH ⇌ 10-methyl-3-hydroxy-undecanoyl-ACP + NADP+  (cytosol)
   Genes: SMU66_RS02515

61. 3-hydroxyacyl-CoA dehydratase (3-hydroxybutanoyl-CoA), EC 4.2.1.17
   (S)-3-hydroxybutanoyl-CoA(4-) ⇌ crotonoyl-CoA(4-) + H2O  (cytosol)
   Genes: WP_002266578.1

62. 3-hydroxyacyl-CoA dehydratase (3-hydroxyisobutyryl-CoA), EC 4.2.1.17
   2-Methylprop-2-enoyl-CoA + H2O → (S)-3-Hydroxyisobutyryl-CoA  (cytosol)
   Genes: WP_002266578.1

63. 3-hydroxyacyl-CoA dehydratase (3-hydroxyoctanoyl-CoA), EC 4.2.1.17
   (S)-3-Hydroxyoctanoyl-CoA ⇌ H2O + trans-Oct-2-enoyl-CoA  (cytosol)
   Genes: WP_002266578.1

64. 3-hydroxyacyl-CoA dehydratase (3-hydroxydecanoyl-CoA), EC 4.2.1.17
   (S)-3-Hydroxydecanoyl-CoA ⇌ trans-Dec-2-enoyl-CoA + H2O  (cytosol)
   Genes: WP_002266578.1

65. 3-hydroxyacyl-CoA dehydratase (3-hydroxydodecanoyl-CoA), EC 4.2.1.17
   (S)-3-Hydroxydodecanoyl-CoA ⇌ trans-Dodec-2-enoyl-CoA + H2O  (cytosol)
   Genes: WP_002266578.1

66. 3-hydroxyacyl-CoA dehydratase (3-hydroxytetradecanoyl-CoA), EC 4.2.1.17
   (S)-3-Hydroxytetradecanoyl-CoA ⇌ H2O + trans-Tetradec-2-enoyl-CoA  (cytosol)
   Genes: WP_002266578.1

67. 3-hydroxyacyl-CoA dehydratase (3-hydroxyhexadecanoyl-CoA), EC 4.2.1.17
   (S)-3-Hydroxyhexadecanoyl-CoA ⇌ H2O + trans-Hexadec-2-enoyl-CoA  (cytosol)
   Genes: WP_002266578.1

68. 2-Methylprop-2-enoyl-CoA (2-Methylbut-2-enoyl-CoA), EC 4.2.1.17
   2-methylcrotonoyl-CoA(4-) + H2O ⇌ (2S,3S)-3-hydroxy-2-methylbutanoyl-CoA(4-)  (cytosol)
   Genes: WP_002266578.1

69. beta-ketoacyl-ACP synthase, EC 2.3.1.41
   Acetyl-ACP + H+ + Malonyl-[acyl-carrier protein] → acyl carrier protein + Acetoacetyl-ACP + CO2  (cytosol)
   Genes: SMU66_RS02520 and SMU66_RS02495

70. 3-oxoacyl-[acyl-carrier-protein] reductase (n-C4:0), EC 1.1.1.100
   Acetoacetyl-ACP + H+ + NADPH ⇌ (3R)-3-Hydroxyacyl-[acyl-carrier protein] + NADP+  (cytosol)
   Genes: SMU66_RS02515

71. 3-hydroxyacyl-[acyl-carrier-protein] dehydratase (n-C4:0), EC 4.2.1.59
   (3R)-3-Hydroxyacyl-[acyl-carrier protein] → But-2-enoyl-[acyl-carrier protein] + H2O  (cytosol)

72. enoyl-[acyl-carrier-protein] reductase (NADH) (n-C4:0), EC 1.3.1.9
   But-2-enoyl-[acyl-carrier protein] + H+ + NADH → Butyryl-ACP (n-C4:0ACP) + NAD+  (cytosol)

73. 3-oxoacyl-[acyl-carrier-protein] synthase (n-C6:0), EC 2.3.1.41
   Butyryl-ACP (n-C4:0ACP) + H+ + Malonyl-[acyl-carrier protein] → 3-Oxohexanoyl-[acyl-carrier protein] + acyl carrier protein + CO2  (cytosol)
   Genes: SMU66_RS02520 and SMU66_RS02495

74. 3-oxoacyl-[acyl-carrier-protein] reductase (n-C6:0), EC 1.1.1.100
   3-Oxohexanoyl-[acyl-carrier protein] + H+ + NADPH ⇌ (R)-3-Hydroxyhexanoyl-[acyl-carrier protein] + NADP+  (cytosol)
   Genes: SMU66_RS02515

75. 3-hydroxyacyl-[acyl-carrier-protein] dehydratase (n-C6:0), EC 4.2.1.59
   (R)-3-Hydroxyhexanoyl-[acyl-carrier protein] → H2O + trans-Hex-2-enoyl-[acyl-carrier protein]  (cytosol)

76. enoyl-[acyl-carrier-protein] reductase (NADH) (n-C6:0), EC 1.3.1.9
   H+ + NADH + trans-Hex-2-enoyl-[acyl-carrier protein] → Hexanoyl-ACP (n-C6:0ACP) + NAD+  (cytosol)

77. 3-oxoacyl-[acyl-carrier-protein] synthase (n-C8:0), EC 2.3.1.41
   H+ + Hexanoyl-ACP (n-C6:0ACP) + Malonyl-[acyl-carrier protein] → 3-Oxooctanoyl-[acyl-carrier protein] + acyl carrier protein + CO2  (cytosol)
   Genes: SMU66_RS02495 and SMU66_RS02520

78. 3-oxoacyl-[acyl-carrier-protein] reductase (n-C8:0), EC 1.1.1.100
   3-Oxooctanoyl-[acyl-carrier protein] + H+ + NADPH ⇌ (R)-3-Hydroxyoctanoyl-[acyl-carrier protein] + NADP+  (cytosol)
   Genes: SMU66_RS02515

79. 3-hydroxyacyl-[acyl-carrier-protein] dehydratase (n-C8:0), EC 4.2.1.59
   (R)-3-Hydroxyoctanoyl-[acyl-carrier protein] → H2O + trans-Oct-2-enoyl-[acyl-carrier protein]  (cytosol)

80. enoyl-[acyl-carrier-protein] reductase (NADH) (n-C8:0), EC 1.3.1.9
   H+ + NADH + trans-Oct-2-enoyl-[acyl-carrier protein] → NAD+ + Octanoyl-ACP (n-C8:0ACP)  (cytosol)

81. 3-oxoacyl-[acyl-carrier-protein] synthase (n-C10:0), EC 2.3.1.41
   H+ + Malonyl-[acyl-carrier protein] + Octanoyl-ACP (n-C8:0ACP) → 3-Oxodecanoyl-[acyl-carrier protein] + acyl carrier protein + CO2  (cytosol)
   Genes: SMU66_RS02520 and SMU66_RS02495

82. 3-oxoacyl-[acyl-carrier-protein] reductase (n-C10:0), EC 1.1.1.100
   3-Oxodecanoyl-[acyl-carrier protein] + H+ + NADPH ⇌ (R)-3-Hydroxydecanoyl-[acyl-carrier protein] + NADP+  (cytosol)
   Genes: SMU66_RS02515

83. 3-hydroxyacyl-[acyl-carrier-protein] dehydratase (n-C10:0), EC 4.2.1.59
   (R)-3-Hydroxydecanoyl-[acyl-carrier protein] → H2O + trans-Dec-2-enoyl-[acyl-carrier protein]  (cytosol)

84. enoyl-[acyl-carrier-protein] reductase (NADH) (n-C10:0), EC 1.3.1.9
   H+ + NADH + trans-Dec-2-enoyl-[acyl-carrier protein] → Decanoyl-ACP (n-C10:0ACP) + NAD+  (cytosol)

85. 3-oxoacyl-[acyl-carrier-protein] synthase (n-C12:0), EC 2.3.1.41
   Decanoyl-ACP (n-C10:0ACP) + H+ + Malonyl-[acyl-carrier protein] → 3-Oxododecanoyl-[acyl-carrier protein] + acyl carrier protein + CO2  (cytosol)
   Genes: SMU66_RS02495 and SMU66_RS02520

86. 3-oxoacyl-[acyl-carrier-protein] reductase (n-C12:0), EC 1.1.1.100
   3-Oxododecanoyl-[acyl-carrier protein] + H+ + NADPH ⇌ (R)-3-Hydroxydodecanoyl-[acyl-carrier protein] + NADP+  (cytosol)
   Genes: SMU66_RS02515

87. 3-hydroxyacyl-[acyl-carrier-protein] dehydratase (n-C12:0), EC 4.2.1.59
   (R)-3-Hydroxydodecanoyl-[acyl-carrier protein] → H2O + trans-Dodec-2-enoyl-[acyl-carrier protein]  (cytosol)

88. enoyl-[acyl-carrier-protein] reductase (NADH) (n-C12:0), EC 1.3.1.9
   H+ + NADH + trans-Dodec-2-enoyl-[acyl-carrier protein] → Dodecanoyl-ACP (n-C12:0ACP) + NAD+  (cytosol)

89. 3-oxoacyl-[acyl-carrier-protein] synthase (n-C14:0), EC 2.3.1.41
   Dodecanoyl-ACP (n-C12:0ACP) + H+ + Malonyl-[acyl-carrier protein] → 3-Oxotetradecanoyl-[acyl-carrier protein] + acyl carrier protein + CO2  (cytosol)
   Genes: SMU66_RS02495 and SMU66_RS02520

90. 3-oxoacyl-[acyl-carrier-protein] reductase (n-C14:0), EC 1.1.1.100
   3-Oxotetradecanoyl-[acyl-carrier protein] + H+ + NADPH ⇌ (R)-3-Hydroxytetradecanoyl-[acyl-carrier protein] + NADP+  (cytosol)
   Genes: SMU66_RS02515

91. 3-hydroxyacyl-[acyl-carrier-protein] dehydratase (n-C14:0), EC 4.2.1.59
   (R)-3-Hydroxytetradecanoyl-[acyl-carrier protein] → H2O + trans-Tetradec-2-enoyl-[acyl-carrier protein]  (cytosol)

92. enoyl-[acyl-carrier-protein] reductase (NADH) (n-C14:0), EC 1.3.1.9
   H+ + NADH + trans-Tetradec-2-enoyl-[acyl-carrier protein] → Myristoyl-ACP (n-C14:0ACP) + NAD+  (cytosol)

93. 3-oxoacyl-[acyl-carrier-protein] synthase (n-C16:0), EC 2.3.1.41
   H+ + Malonyl-[acyl-carrier protein] + Myristoyl-ACP (n-C14:0ACP) → 3-Oxohexadecanoyl-[acyl-carrier protein] + acyl carrier protein + CO2  (cytosol)
   Genes: SMU66_RS02520 and SMU66_RS02495

94. 3-oxoacyl-[acyl-carrier-protein] reductase (n-C16:0), EC 1.1.1.100
   3-Oxohexadecanoyl-[acyl-carrier protein] + H+ + NADPH ⇌ R-3-hydroxypalmitoyl-[acyl-carrier protein] + NADP+  (cytosol)
   Genes: SMU66_RS02515

95. 3-hydroxyacyl-[acyl-carrier-protein] dehydratase (n-C16:0), EC 4.2.1.59
   R-3-hydroxypalmitoyl-[acyl-carrier protein] → H2O + trans-Hexadec-2-enoyl-[acyl-carrier protein]  (cytosol)

96. enoyl-[acyl-carrier-protein] reductase (NADH) (n-C16:0), EC 1.3.1.9
   H+ + NADH + trans-Hexadec-2-enoyl-[acyl-carrier protein] → NAD+ + Palmitoyl-ACP (n-C16:0ACP)  (cytosol)

97. 3-oxoacyl-[acyl-carrier-protein] synthase (n-C18:0), EC 2.3.1.41
   H+ + Malonyl-[acyl-carrier protein] + Palmitoyl-ACP (n-C16:0ACP) → 3-Oxooctadecanoyl-[acyl-carrier protein] + acyl carrier protein + CO2  (cytosol)
   Genes: SMU66_RS02495 and SMU66_RS02520

98. 3-oxoacyl-[acyl-carrier-protein] reductase (n-C18:0), EC 1.1.1.100
   3-Oxooctadecanoyl-[acyl-carrier protein] + H+ + NADPH ⇌ (R)-3-Hydroxyoctadecanoyl-[acyl-carrier protein] + NADP+  (cytosol)
   Genes: SMU66_RS02515

99. 3-hydroxyacyl-[acyl-carrier-protein] dehydratase (n-C18:0), EC 4.2.1.59
   (R)-3-Hydroxyoctadecanoyl-[acyl-carrier protein] → H2O + trans-octadec-2-enoyl-[acyl-carrier protein]  (cytosol)

100. enoyl-[acyl-carrier-protein] reductase (NADH) (n-C18:0), EC 1.3.1.9
   H+ + NADH + trans-octadec-2-enoyl-[acyl-carrier protein] → NAD+ + Octadecanoyl-ACP (n-C18:0ACP)  (cytosol)

101. Palmitoyl Coenzyme A Hydrolase
   docosanoylcoa + H2O ⇌ CoA + Behenic acid + H+  (cytosol)
   Genes: SMU66_RS09115 or fghA [WP_002280272.1]

102. Palmitoyl Coenzyme A Hydrolase, EC 3.1.2.2
   H2O + tetracosanoyl-CoA (n-C24:0CoA) ⇌ CoA + H+ + lignocerate  (cytosol)
   Genes: fghA [WP_002280272.1] or SMU66_RS09115

103. RE3237
   H2O + nervonyl coenzyme A ⇌ CoA + H+ + nervonate  (cytosol)
   Genes: fghA [WP_002280272.1] or SMU66_RS09115

104. RE3238
   11-cis-eicosenoyl-CoA + H2O ⇌ Eicosenoic acid + CoA + H+  (cytosol)
   Genes: fghA [WP_002280272.1] or SMU66_RS09115

105. RE3239
   cis-13-docosenoyl-CoA + H2O ⇌ CoA + docosenoic acid (C22:1) + H+  (cytosol)
   Genes: fghA [WP_002280272.1] or SMU66_RS09115